YT_bin_42_pep (JianfengLiu1/Biohydrogen_GEMs_iMeta): Glyoxylate and dicarboxylate metabolism
Organism: an organism or community that the file does not name
4 reactions and 4 genes.
The model file names no subsystems; reactions are grouped by the subsystem or pathway that their identifiers have in BiGG, VMH, KEGG or MetaCyc, so a group may be only a fragment of its pathway.

- 4 Hydroxy 2 oxoglutarate ⇌ Glyoxylate + Pyruvate in the cytosol. 2-dehydro-3-deoxy-phosphogluconate aldolase (EC 4.1.3.16, 4.1.3.42), encoded by YT_bin_42_GM000393 or YT_bin_42_GM001822.
- Glyoxylate + H2O + O2 → Hydrogen peroxide + H+ + Oxalate in the cytosol. Glyoxylate dehydrogenase (EC 1.2.3.5), encoded by YT_bin_42_GM000843.
- Glyoxylate + L-Serine ⇌ Glycine + Hydroxypyruvate in the cytosol. Serine-glyoxilate aminotransferase (EC 2.6.1.45), no gene assigned.
- (R)-3-Hydroxybutyryl-CoA ⇌ Crotonoyl-CoA + H2O in the cytosol. (3R)-3-Hydroxybutanoyl-CoA hydro-lyase (EC 4.2.1.55), encoded by YT_bin_42_GM000903.